One subsystem of Orth2011_E.coli_MetabolicNetwork (yashjonjale/iGEM-IITB), a genome-scale metabolic model of Escherichia coli str. K-12 substr. MG1655: 15 reactions and 10 genes.

1. murein polymerizing transglycosylase
   2 Undecaprenyl-diphospho-N-acetylmuramoyl-(N-acetylglucosamine)-L-ala-D-glu-meso-2,6-diaminopimeloyl-D-ala-D-ala [cytoplasm] -> 2 H+ [cytoplasm] + 2 Undecaprenyl diphosphate [cytoplasm] + two linked disacharide pentapeptide murein units (uncrosslinked, middle of chain) [periplasm]
   Genes: (mrcA and murJ) or (mrcB and murJ) or (murJ and pbpC)

2. murein crosslinking transpeptidase 1A:(A2pm->D-ala) (periplasm)
   two linked disacharide pentapeptide murein units (uncrosslinked, middle of chain) -> D-Alanine + two disacharide linked murein units, pentapeptide crosslinked tetrapeptide (A2pm->D-ala) (middle of chain)  (periplasm)
   Genes: ftsI or mrdA or mrcB or mrcA

3. murein D,D-carboxypeptidase (murein5px4p) (periplasm), EC 3.4.16.4
   H2O + two disacharide linked murein units, pentapeptide crosslinked tetrapeptide (A2pm->D-ala) (middle of chain) -> D-Alanine + two disacharide linked murein units, tetrapeptide corsslinked tetrapeptide (A2pm->D-ala) (middle of chain)  (periplasm)
   Genes: dacA or dacB or dacC or dacD

4. murein L,D-carboxypeptidase (murein5px4p) (periplasm), EC 3.4.17.13
   H2O + two disacharide linked murein units, pentapeptide crosslinked tetrapeptide (A2pm->D-ala) (middle of chain) -> D-Alanyl-D-alanine + two disacharide linked murein units, tripeptide crosslinked tetrapeptide (A2pm->D-ala) (middle of chain)  (periplasm)

5. murein crosslinking transpeptidase 1B:(A2pm->A2pm) (periplasm)
   two linked disacharide pentapeptide murein units (uncrosslinked, middle of chain) -> D-Alanyl-D-alanine + two disacharide linked murein units, pentapeptide corsslinked tripeptide (A2pm->A2pm) (middle of chain)  (periplasm)
   Genes: mrcB or mrcA

6. murein L,D-carboxypeptidase (murein5px3p) (periplasm), EC 3.4.17.13
   H2O + two disacharide linked murein units, pentapeptide corsslinked tripeptide (A2pm->A2pm) (middle of chain) -> D-Alanyl-D-alanine + two disacharide linked murein units, tripeptide crosslinked tripeptide (A2pm->A2pm) (middle of chain)  (periplasm)

7. murein D,D-carboxypeptidase (murein5p5p) (periplasm), EC 3.4.16.4
   H2O + two linked disacharide pentapeptide murein units (uncrosslinked, middle of chain) -> D-Alanine + two linked disacharide pentapeptide and tetrapeptide murein units (uncrosslinked, middle of chain)  (periplasm)
   Genes: dacA or dacB or dacC or dacD

8. murein D,D-carboxypeptidase (murein5p4p) (periplasm), EC 3.4.16.4
   H2O + two linked disacharide pentapeptide and tetrapeptide murein units (uncrosslinked, middle of chain) -> D-Alanine + two linked disacharide tetrapeptide murein units (uncrosslinked, middle of chain)  (periplasm)
   Genes: dacA or dacB or dacC or dacD

9. murein L,D-carboxypeptidase (murein4p4p) (periplasm), EC 3.4.17.13
   H2O + two linked disacharide tetrapeptide murein units (uncrosslinked, middle of chain) -> D-Alanine + two linked disacharide tetrapeptide and tripeptide murein units (uncrosslinked, middle of chain)  (periplasm)

10. murein L,D-carboxypeptidase (murein4p3p) (periplasm), EC 3.4.17.13
   H2O + two linked disacharide tetrapeptide and tripeptide murein units (uncrosslinked, middle of chain) -> D-Alanine + two linked disacharide tripeptide murein units (uncrosslinked, middle of chain)  (periplasm)

11. murein L,D-carboxypeptidase (murein5p5p) (periplasm), EC 3.4.17.13
   H2O + two linked disacharide pentapeptide murein units (uncrosslinked, middle of chain) -> D-Alanyl-D-alanine + two linked disacharide pentapeptide and tripeptide murein units (uncrosslinked, middle of chain)  (periplasm)

12. murein D,D-carboxypeptidase (murein5p3p) (periplasm), EC 3.4.16.4
   H2O + two linked disacharide pentapeptide and tripeptide murein units (uncrosslinked, middle of chain) -> D-Alanine + two linked disacharide tetrapeptide and tripeptide murein units (uncrosslinked, middle of chain)  (periplasm)
   Genes: dacA or dacB or dacC or dacD

13. murein polymerizing transglycosylase 2 (three linked units)
   Undecaprenyl-diphospho-N-acetylmuramoyl-(N-acetylglucosamine)-L-ala-D-glu-meso-2,6-diaminopimeloyl-D-ala-D-ala [cytoplasm] + two linked disacharide pentapeptide murein units (uncrosslinked, middle of chain) [periplasm] -> H+ [cytoplasm] + Undecaprenyl diphosphate [cytoplasm] + three linked disacharide pentapeptide murein units (uncrosslinked, middle of chain) [periplasm]
   Genes: (mrcA and murJ) or (mrcB and murJ) or (murJ and pbpC)

14. murein crosslinking transpeptidase 1A:(A2pm->D-ala) (periplasm)
   three linked disacharide pentapeptide murein units (uncrosslinked, middle of chain) -> 2 D-Alanine + three disacharide linked murein units (pentapeptide crosslinked tetrapeptide (A2pm->D-ala) tetrapeptide corsslinked tetrapeptide (A2pm->D-ala)) (middle of chain)  (periplasm)
   Genes: ftsI or mrdA or mrcA or mrcB

15. murein D,D-carboxypeptidase (murein5px4px4p) (periplasm), EC 3.4.16.4
   H2O + three disacharide linked murein units (pentapeptide crosslinked tetrapeptide (A2pm->D-ala) tetrapeptide corsslinked tetrapeptide (A2pm->D-ala)) (middle of chain) -> D-Alanine + three disacharide linked murein units (tetrapeptide crosslinked tetrapeptide (A2pm->D-ala) & tetrapeptide corsslinked tetrapeptide (A2pm->D-ala)) (middle of chain)  (periplasm)
   Genes: dacA or dacB or dacC or dacD

Subsystem: Murein Biosynthesis